LPlantarum (Anna-cell/mimeco): ammonia assimilation cycle II
Organism: an organism or community that the file does not name
3 reactions and 1 gene.

1. L-Glutamate:ammonia ligase (ADP-forming) (rxn00187_c0), EC 6.3.1.2
   ATP + NH3 + L-Glutamate => Phosphate + H+ + ADP + L-Glutamine  (cytosol)
   Genes: WP_003640333.1

2. glutamine synthetase, putative (rxn31278_c0), EC 6.3.1.2
   ATP + NH3 + Undecaprenyl-diphospho-N-acetylmuramoyl-(N-acetylglucosamine)-L-alanyl-D-glutamyl-L-lysyl-D-alanyl-D-alanine => Phosphate + H+ + ADP + Undecaprenyl-diphospho-N-acetylmuramoyl-(N-acetylglucosamine)-L-alanyl-D-glutaminyl-L-lysyl-D-alanyl-D-alanine  (cytosol)
   Genes: WP_003640333.1

3. glutamine synthetase, putative (rxn31279_c0), EC 6.3.1.2
   ATP + NH3 + Undecaprenyl-diphospho-N-acetylmuramoyl--N-acetylglucosamine-L-ala-D-glu-meso-2-6-diaminopimeloyl-D-ala-D-ala => Phosphate + H+ + ADP + Undecaprenyl-diphospho-N-acetylmuramoyl-(N-acetylglucosamine)-L-alanyl-D-glutaminyl-meso-2,6-diaminopimeloyl-D-alanyl-D-alanine  (cytosol)
   Genes: WP_003640333.1